Organism: Bacteroides coprocola
Category: Metabolite Pathway / Metabolic
Propagated by homology from SMP0000814

## Description
E. coli is able to utilize L-ascorbate (vitamin C) as the sole source of carbon under anaerobic and aerobic conditions. Ascorbic acid in the cytoplasm is processed through a spontaneous reaction with a hydrogen ion and hydrogen peroxide, producing water, dehydroascorbic acid and ascorbic acid. Dehydroascorbic acid reacts with water spontaneously producing an isomer, dehydroascorbate (bicyclic form). The compound then loses a hydrogen ion resulting in a 2,3-Diketo-L-gulonate which is then reduced through a NADH dependent 2,3 diketo-L-gulonate reductase, releasing a NAD and 3-Dehydro-L-gulonate. 3-Dehydro-L-gulonate is phosphorylated through an ATP mediated L-xylulose/3-keto-L-gulonate kinase resulting in an ADP, hydrogen ion and a 3-Keto-L-gulonate 6 phosphate. L-ascorbate can also be imported and converted to L-ascorbate-6-phosphate by the L-ascorbate PTS transporter. L-ascorbate-6-phosphate reacts with a probable L-ascorbate-6-phosphate lactonase ulaG, resulting in a 3-keto-L-gulonate 6-phosphate. The compound 3-keto-L-gulonate 6-phosphate can then be processed aerobically or anaerobically. Aerobic: 3-keto-L-gulonate 6-phosphate is decarboxylated by a 3-keto-L-gulonate-6-phosphate decarboxylase ulaD, releasing carbon dioxide and L-xylulose-5-phosphate, which is then changed into an isomer by L-ribulose-5-phosphate 3-epimerase ulaE, resulting in L-ribulose 5-phosphate. The product also changes into a different isomer through a L-ribulose-5-phosphate 4-epimerase ulaF resulting in Xylulose 5-phosphate, which is finally used as part of the pentose phosphate pathway. Anaerobic: 3-keto-L-gulonate 6-phosphate is decarboxylated by 3-keto-L-gulonate 6-phosphate decarboxylase sgbH, releasing carbon dioxide and L-xylulose-5-phosphate, which is changed into an isomer by predicted L-xylulose 5-phosphate 3-epimerase, resulting in L-ribulose 5-phosphate. The product again changes into a different isomer through a L-ribulose-5-phosphate 4-epimerase resulting in Xylulose 5-phosphate. Xylulose 5-phosphate then continues as part of the pentose phosphate pathway. Expression of the ula regulon is regulated by the L-ascorbate 6-phosphate-binding repressor UlaR and by cAMP-CRP. Under aerobic conditions, metabolism of L-ascorbate is hindered by the special reactivity and toxicity of this compound in the presence of oxygen.

Pathway: Ascorbate Metabolism (SMP0387065, PW395834)